SRR9220645.asm1 (Gibbons-Lab/2021_microbiome_course_data): Alternate Carbon Metabolism
Organism: an organism or community that the file does not name
112 reactions and 97 genes.
The model file names no subsystems; reactions are grouped by the subsystem or pathway that their identifiers have in BiGG, VMH, KEGG or MetaCyc, so a group may be only a fragment of its pathway.

reaction | equation | compartment | EC | gene rule | PMID
S-Propane-1,2-diol facilitated transport | (S)-Propane-1,2-diol [extracellular space] <=> (S)-Propane-1,2-diol [cytosol] | several | - | k141_219_76 or k141_98_4 | -
2-dehydro-D-gluconate reductase (NADH) | 2-Dehydro-D-gluconate + H+ + NADH => D-Gluconate + NAD+ | cytosol | - | k141_2_9 | -
5-keto-D-gluconate 5-reductase | D-Gluconate + NAD+ <=> 5-Dehydro-D-gluconate + H+ + NADH | cytosol | - | k141_82_18 | -
5-dehydro-D-gluconate reductase | 5-Dehydro-D-gluconate + H+ + NADPH => D-Gluconate + NADP+ | cytosol | 1.1.1.69 | k141_32_28 or k141_82_18 | -
Gluconokinase | ATP + D-Gluconate => 6-Phospho-D-gluconate + ADP + H+ | cytosol | 2.7.1.12 | k141_173_6 | -
L-idonate 5-dehydrogenase | 5-Dehydro-D-gluconate + H+ + NADH <=> L-Idonate + NAD+ | cytosol | 1.1.1.264, 1.1.1.366 | - | -
2-dehydro-D-gluconate reductase (NADPH) | 2-Dehydro-D-gluconate + H+ + NADPH => D-Gluconate + NADP+ | cytosol | 1.1.1.215 | k141_2_9 | -
Alpha-amylase (periplasm) | 1,4-alpha-D-glucan => Maltohexaose | periplasm | - | k141_128_46 | -
Arbutin 6-phosphate glucohydrolase | Arbutin 6-phosphate + H2O => D-Glucose 6-phosphate + Hydroquinone | cytosol | 3.2.1.86 | k141_212_33 or k141_43_56 or k141_43_57 or (k141_43_56 and k141_43_57) | -
Phosphoglucomutase | D-Glucose 1-phosphate <=> D-Glucose 6-phosphate | cytosol | 5.4.2.2, 5.4.2.5, 5.4.2.8 | k141_124_7 or k141_218_4 or k141_43_60 or k141_68_30 or k141_98_25 | -
N-acetylmuramate 6-phosphate hydrolase | N-acetylmuramate 6-phosphate + H2O => N-Acetyl-D-glucosamine 6-phosphate + D-Lactate | cytosol | 4.2.1.126 | k141_142_7 | -
N-acetylglucosamine-6-phosphate deacetylase | N-Acetyl-D-glucosamine 6-phosphate + H2O => Acetate + D-Glucosamine 6-phosphate | cytosol | 3.5.1.25 | k141_144_94 | -
Glucosamine-6-phosphate deaminase | D-Glucosamine 6-phosphate + H2O => D-Fructose 6-phosphate + Ammonium | cytosol | 3.5.99.6 | k141_219_60 | -
D-fructose 6-phosphate phosphatase | D-Fructose 6-phosphate + H2O => D-Fructose + Phosphate | cytosol | - | k141_122_47 or k141_158_1 or k141_219_72 | -
Hexokinase (D-fructose:ATP) | ATP + D-Fructose => ADP + D-Fructose 6-phosphate + H+ | cytosol | 2.7.1.1, 2.7.1.4 | k141_211_16 or k141_43_6 or k141_84_31 | -
Mannose-6-phosphate isomerase | D-Mannose 6-phosphate <=> D-Fructose 6-phosphate | cytosol | 5.3.1.8 | k141_84_30 | -
Sorbitol-6-phosphate dehydrogenase | NAD+ + D-Sorbitol 6-phosphate <=> D-Fructose 6-phosphate + H+ + NADH | cytosol | 1.1.1.140 | k141_32_28 | -
N-acetylmannosamine 6-phosphate epimerase | N-Acetyl-D-mannosamine 6-phosphate <=> N-Acetyl-D-glucosamine 6-phosphate | cytosol | 5.1.3.9 | k141_212_42 or k141_88_20 | -
Adenosine hydrolase | Adenosine + H2O => Adenine + D-Ribose | cytosol | 3.2.2.1, 3.2.2.7, 3.2.2.8 | k141_92_4 | -
Ribokinase | ATP + D-Ribose => ADP + H+ + Alpha-D-Ribose 5-phosphate | cytosol | 2.7.1.15 | k141_84_31 | -
Phosphopentomutase | Alpha-D-Ribose 1-phosphate <=> Alpha-D-Ribose 5-phosphate | cytosol | 5.4.2.2, 5.4.2.7 | k141_218_4 or k141_226_16 or k141_43_60 or k141_68_30 | -
Ribose 5-phosphate phosphatase | H2O + Alpha-D-Ribose 5-phosphate => Phosphate + D-Ribose | cytosol | - | k141_158_1 or k141_219_72 | -
Alcohol dehydrogenase (butanol) | Butanol + NAD+ <=> Butanal + H+ + NADH | cytosol | 1.1.1.- | k141_82_11 | -
Aldehyde dehydrogenase (butanal, NAD) | Butanal + H2O + NAD+ => Butyrate (n-C4:0) + 2 H+ + NADH | cytosol | - | k141_48_20 | -
Aldehyde dehydrogenase (phenylacetaldehyde, NAD) | H2O + NAD+ + Phenylacetaldehyde <=> 2 H+ + NADH + Phenylacetic acid | cytosol | 1.2.1.39, 1.2.1.5 | k141_48_20 | -
Altronate hydrolase | D-Altronate => 2-Dehydro-3-deoxy-D-gluconate + H2O | cytosol | 4.2.1.7 | k141_211_6 | -
2-dehydro-3-deoxygluconokinase | 2-Dehydro-3-deoxy-D-gluconate + ATP => 2-Dehydro-3-deoxy-D-gluconate 6-phosphate + ADP + H+ | cytosol | 2.7.1.178, 2.7.1.45 | k141_212_25 or k141_32_26 | -
N-acetyl-D-mannosamine kinase | N-Acetyl-D-mannosamine + ATP => N-Acetyl-D-mannosamine 6-phosphate + ADP + H+ | cytosol | 2.7.1.60 | k141_141_2 or k141_43_6 | -
Arginine deiminase | L-Arginine + H2O => L-Citrulline + Ammonium | cytosol | 3.5.3.6 | k141_99_37 | -
L-ascorbate 6-phosphate lactonase | L-ascorbate-6-phosphate + H2O => 3-keto-L-gulonate-6-phosphate + H+ | cytosol | 3.1.1.- | k141_158_35 | -
3-keto-L-gulonate 6-phosphate decarboxylase | 3-keto-L-gulonate-6-phosphate + H+ => CO2 + L-Xylulose 5-phosphate | cytosol | 4.1.1.85 | k141_158_30 | -
L-xylulose 5-phosphate 3-epimerase | L-Xylulose 5-phosphate => L-Ribulose 5-phosphate | cytosol | 5.-.-.-, 5.1.3.22 | k141_158_29 | -
L-ribulose-phosphate 4-epimerase | L-Ribulose 5-phosphate <=> D-Xylulose 5-phosphate | cytosol | 5.1.3.4 | k141_158_28 or k141_61_38 | -
6-phospho-beta-glucosidase | 6-Phospho-beta-D-glucosyl-(1,4)-D-glucose + H2O => D-Glucose 6-phosphate + D-Glucose | cytosol | - | k141_209_26 or k141_43_56 or k141_43_57 | -
Cytidine hydrolase | Cytidine + H2O => Cytosine + D-Ribose | cytosol | 3.2.2.3, 3.2.2.8 | k141_92_4 | -
Diacetylchitobiose-6-phosphate hydrolase | Diacetylchitobiose-6-phosphate + H2O => N-Acetyl-D-glucosamine 6-phosphate + N-Acetyl-D-glucosamine | cytosol | - | k141_43_56 | -
2,5-diketo-D-gluconate reductase | 2,5-diketo-D-gluconate + H+ + NADPH => 2-Dehydro-L-gulonate + NADP+ | cytosol | - | k141_127_117 or k141_185_30 or k141_209_13 or k141_44_25 | -
2-dehydro-L-gulonate reductase (NADH) | 2-Dehydro-L-gulonate + H+ + NADH => L-Idonate + NAD+ | cytosol | - | k141_2_9 | -
2-dehydro-L-gulonate reductase (NADPH) | 2-Dehydro-L-gulonate + H+ + NADPH => L-Idonate + NADP+ | cytosol | - | k141_2_9 | -
2,5-diketo-D-gluconate reductase (NADH) | 2,5-diketo-D-gluconate + H+ + NADH => 5-Dehydro-D-gluconate + NAD+ | cytosol | - | k141_2_9 | -
2,5-diketo-D-gluconate reductase (NADPH) | 2,5-diketo-D-gluconate + H+ + NADPH => 5-Dehydro-D-gluconate + NADP+ | cytosol | 1.1.1.215 | k141_2_9 | -
Deoxyribokinase | ATP + Deoxyribose => 2-Deoxy-D-ribose 5-phosphate + ADP + H+ | cytosol | 2.7.1.15 | k141_84_31 | -
Deoxyribose-phosphate aldolase | 2-Deoxy-D-ribose 5-phosphate => Acetaldehyde + Glyceraldehyde 3-phosphate | cytosol | 4.1.2.4 | k141_226_22 | -
Aldehyde dehydrogenase (acetaldehyde, NAD) | Acetaldehyde + H2O + NAD+ => Acetate + 2 H+ + NADH | cytosol | 1.2.1.3, 1.2.1.5 | k141_48_20 | -
Aldehyde dehydrogenase (acetaldehyde, NADP) | Acetaldehyde + H2O + NADP+ => Acetate + 2 H+ + NADPH | cytosol | 1.2.1.-, 1.2.1.4, 1.2.1.5 | k141_48_20 or k141_69_8 | -
2-dehydro-3-deoxy-6-phosphogalactonate aldolase | 2-Dehydro-3-deoxy-D-galactonate 6-phosphate <=> Glyceraldehyde 3-phosphate + Pyruvate | cytosol | 4.1.2.21, 4.1.2.55 | k141_32_27 | -
Glyceraldehyde-3-phosphate phosphatase | Glyceraldehyde 3-phosphate + H2O => D-Glyceraldehyde + Phosphate | cytosol | - | k141_212_8 | -
Alcohol dehydrogenase (glycerol) | D-Glyceraldehyde + H+ + NADH <=> Glycerol + NAD+ | cytosol | 1.1.1.21, 1.1.1.72 | k141_117_24 or k141_78_62 or k141_82_11 | -
Glycerol dehydrogenase | Glycerol + NAD+ => Dihydroxyacetone + H+ + NADH | cytosol | 1.1.1.6 | k141_202_14 | -
Dihydroxyacetone phosphotransferase | Dihydroxyacetone + Phosphoenolpyruvate => Dihydroxyacetone phosphate + Pyruvate | cytosol | 2.7.1.121 | (k141_98_33 and k141_98_34) or (k141_136_53 and k141_136_54 and k141_98_33 and k141_98_34) or (k141_136_53 and k141_136_54 and k141_98_33 and k141_98_34 and k141_98_35) | -
Glycerol-3-phosphate dehydrogenase (NADP) | Glycerol 3-phosphate + NADP+ <=> Dihydroxyacetone phosphate + H+ + NADPH | cytosol | 1.1.1.94 | k141_122_16 or k141_43_34 | -
Rhamnulose-1-phosphate aldolase | L-Rhamnulose 1-phosphate <=> Dihydroxyacetone phosphate + L-Lactaldehyde | cytosol | 4.1.2.19 | - | -
Tagatose-bisphosphate aldolase | D-Tagatose 1,6-biphosphate <=> Dihydroxyacetone phosphate + Glyceraldehyde 3-phosphate | cytosol | 4.1.2.40 | k141_202_5 or k141_25_6 | -
Lactaldehyde dehydrogenase | H2O + L-Lactaldehyde + NAD+ => 2 H+ + L-Lactate + NADH | cytosol | 1.2.1.22 | k141_48_20 | -
Glycerol kinase | ATP + Glycerol => ADP + Glycerol 3-phosphate + H+ | cytosol | 2.7.1.30 | k141_98_6 | -
Glycerol-3-phosphatase | Glycerol 3-phosphate + H2O => Glycerol + Phosphate | cytosol | 3.1.3.2, 3.1.3.21 | k141_122_47 or k141_219_72 | -
Phosphopentomutase 2 (deoxyribose) | 2-Deoxy-D-ribose 1-phosphate <=> 2-Deoxy-D-ribose 5-phosphate | cytosol | 5.4.2.7 | k141_226_16 | -
D-fructose 1-phosphate phosphatase | D-Fructose 1-phosphate + H2O => D-Fructose + Phosphate | cytosol | - | k141_158_1 | -
Beta-fructofuranosidase | H2O + Sucrose 6-phosphate => D-Fructose + D-Glucose 6-phosphate | cytosol | 3.2.1.26 | k141_134_3 | -
Fructose-1-phosphate kinase | ATP + D-Fructose 1-phosphate => ADP + D-Fructose 1,6-bisphosphate + H+ | cytosol | 2.7.1.56 | k141_169_14 or k141_202_6 | -
Glycerol-2-phosphate phosphatase | Glycerol 2-phosphate + H2O => Glycerol + Phosphate | cytosol | 3.1.3.19 | k141_144_50 | -
Galactarate dehydratase | D-Galactarate => 5-Dehydro-4-deoxy-D-glucarate + H2O | cytosol | 4.2.1.42 | k141_211_6 | -
5-dehydro-4-deoxyglucarate aldolase | 5-Dehydro-4-deoxy-D-glucarate => 2-Hydroxy-3-oxopropanoate + Pyruvate | cytosol | 4.1.2.20 | - | -
Hydroxypyruvate isomerase | Hydroxypyruvate <=> 2-Hydroxy-3-oxopropanoate | cytosol | 5.3.1.22 | - | -
Tartronate semialdehyde reductase | 2-Hydroxy-3-oxopropanoate + H+ + NADH <=> (R)-Glycerate + NAD+ | cytosol | 1.1.1.60 | k141_136_50 | -
Galactonate dehydratase | D-Galactonate => 2-Dehydro-3-deoxy-D-galactonate + H2O | cytosol | 4.2.1.140, 4.2.1.6 | - | -
2-dehydro-3-deoxygalactonokinase | 2-Dehydro-3-deoxy-D-galactonate + ATP => 2-Dehydro-3-deoxy-D-galactonate 6-phosphate + ADP + H+ | cytosol | 2.7.1.178, 2.7.1.58 | - | -
A-galactosidase (melibiose) | H2O + Melibiose => D-Galactose + D-Glucose | cytosol | 3.2.1.22 | k141_169_29 | -
Galactokinase | ATP + D-Galactose <=> ADP + Alpha-D-Galactose 1-phosphate + H+ | cytosol | 2.7.1.6 | k141_218_22 or k141_82_22 | -
Galactitol-1-phosphate dehydrogenase | Galactitol 1-phosphate + NAD+ <=> H+ + NADH + D-Tagatose 6-phosphate | cytosol | 1.1.1.251 | k141_30_11 | -
Phosphofructokinase | ATP + D-Tagatose 6-phosphate => ADP + H+ + D-Tagatose 1,6-biphosphate | cytosol | 2.7.1.11, 2.7.1.144, 2.7.1.56 | k141_14_2 or k141_169_14 or k141_202_6 | -
Glucuronate isomerase (D-glucuronate) | D-Glucuronate <=> D-Fructuronate | cytosol | 5.3.1.12 | k141_211_7 | -
Glucuronate isomerase (D-galacturonate) | D-Galacturonate <=> D-Tagaturonate | cytosol | 5.3.1.12 | k141_211_7 | -
Tagaturonate reductase | D-Altronate + NAD+ <=> H+ + NADH + D-Tagaturonate | cytosol | 1.1.1.58 | k141_211_4 or k141_211_5 | -
Hydroxypyruvate reductase (NADH) | H+ + Hydroxypyruvate + NADH => (R)-Glycerate + NAD+ | cytosol | 1.1.1.26, 1.1.1.29, 1.1.1.81 | k141_151_13 or k141_180_24 or k141_2_9 | -
Hydroxypyruvate reductase (NADPH) | H+ + Hydroxypyruvate + NADPH => (R)-Glycerate + NADP+ | cytosol | 1.1.1.79, 1.1.1.81 | k141_2_9 | -
Acetyl-CoA:hexanoate-CoA transferase | Acetyl-CoA + Hexanoate (n-C6:0) => Acetate + Hexanoyl-CoA (n-C6:0CoA) | cytosol | 2.8.3.8 | - | -
B-galactosidase | H2O + Lactose => D-Galactose + D-Glucose | cytosol | 3.2.1.108, 3.2.1.23 | k141_137_20 or k141_169_30 or k141_39_7 | -
B-galactosidase | H2O + Lactose => D-Galactose + D-Glucose | periplasm | 3.2.1.108, 3.2.1.23 | k141_39_7 | -
2-O-alpha-mannosyl-6-phosphate-D-glycerate hydrolase | H2O + 2(alpha-D-Mannosyl-6-phosphate)-D-glycerate => (R)-Glycerate + D-Mannose 6-phosphate | cytosol | 3.2.1.170 | k141_211_17 | -
Mannose 6-phosphate phosphatase | H2O + D-Mannose 6-phosphate => D-Mannose + Phosphate | cytosol | - | k141_158_1 or k141_212_8 or k141_219_72 | -
Hexokinase (D-mannose:ATP) | ATP + D-Mannose => ADP + H+ + D-Mannose 6-phosphate | cytosol | 2.7.1.1, 2.7.1.7 | k141_43_6 | -
Phosphomannomutase | D-Mannose 1-phosphate <=> D-Mannose 6-phosphate | cytosol | 5.4.2.8 | k141_188_27 or k141_218_4 or k141_43_60 or k141_68_30 | -
3-Methylbutanoyl-CoA:(acceptor) 2,3-oxidoreductase | FAD + Isovaleryl-CoA <=> 3-Methylbut-2-enoyl-CoA + FADH2 | cytosol | 1.3.8.4, 1.3.8.7, 1.3.99.10 | - | -
Maltodextrin glucosidase (maltoheptaose) | H2O + Maltoheptaose => D-Glucose + Maltohexaose | cytosol | 3.2.1.20 | k141_128_46 or k141_155_10 | -
Maltodextrin glucosidase (maltohexaose) | H2O + Maltohexaose => D-Glucose + Maltopentaose | cytosol | 3.2.1.20 | k141_128_46 or k141_155_10 | -
Maltodextrin glucosidase (maltopentaose) | H2O + Maltopentaose => D-Glucose + Maltotetraose | cytosol | 3.2.1.20, 3.2.1.74 | k141_128_46 or k141_155_10 | -
Maltodextrin glucosidase (maltotetraose) | H2O + Maltotetraose => D-Glucose + Maltotriose | cytosol | - | k141_128_46 or k141_155_10 | -
Maltodextrin glucosidase (maltotriose) | H2O + Maltotriose => D-Glucose + Maltose | cytosol | 3.2.1.20 | k141_128_46 or k141_155_10 | -
Maltose trehalose isomerase | Trehalose <=> Maltose | cytosol | 5.4.99.16 | k141_128_11 or k141_140_16 or k141_155_10 | -
Methylmalonyl-CoA decarboxylase | H+ + (S)-Methylmalonyl-CoA => CO2 + Propanoyl-CoA | cytosol | 4.1.1.41, 4.1.1.9 | - | -
Propanoyl-CoA:NADP+ 2-oxidoreductase | NADP+ + Propanoyl-CoA <=> H+ + NADPH + Propenoyl-CoA | cytosol | 1.3.1.-, 1.3.1.84 | k141_117_24 | -
Phosphate acetyltransferase | Phosphate + Propanoyl-CoA => CoA + Propanoyl phosphate | cytosol | 2.3.1.222, 2.3.1.8 | k141_117_7 | -
Propionate kinase | ADP + Propanoyl phosphate <=> ATP + Propionate (n-C3:0) | cytosol | 2.7.2.15 | k141_185_19 | -
2-Oxobutanoate formate lyase | 2-Oxobutanoate + CoA => Formate + Propanoyl-CoA | cytosol | 2.3.1.54 | k141_127_36 or k141_127_37 or (k141_127_36 and k141_127_37) | -
Phosphoglycolate phosphatase | 2-Phosphoglycolate + H2O => Glycolate + Phosphate | cytosol | 3.1.3.18 | k141_94_3 or k141_98_25 | -
Glycolate oxidase | Glycolate + Ubiquinone-8 => Glyoxylate + Ubiquinol-8 | cytosol | - | k141_219_50 | -
Glycolate oxidase | Glycolate + Menaquinone 8 => Glyoxylate + Menaquinol 8 | cytosol | - | k141_219_50 | -
Glycolate oxidase | 2-Demethylmenaquinone 8 + Glycolate => 2-Demethylmenaquinol 8 + Glyoxylate | cytosol | - | k141_219_50 | -
Propane-1,2-diol:NADP+ 1-oxidoreductase | H+ + D-Lactaldehyde + NADPH => (R)-Propane-1,2-diol + NADP+ | cytosol | 1.1.1 | k141_127_117 or k141_44_25 | -
L-rhamnose isomerase | L-Rhamnose <=> L-Rhamnulose | cytosol | 5.3.1.14 | - | -
Rhamnulokinase | ATP + L-Rhamnulose => ADP + H+ + L-Rhamnulose 1-phosphate | cytosol | 2.7.1.5 | k141_144_10 | -
Sucrose hydrolyzing enzyme | H2O + Sucrose => D-Fructose + D-Glucose | cytosol | 2.4.1.10, 2.4.1.4, 2.4.1.9, 3.2.1.10, 3.2.1.20, 3.2.1.26, 3.2.1.48 | k141_128_11 or k141_134_3 or k141_155_10 | -
Trehalose-6-phosphate hydrolase | H2O + Alpha,alpha'-Trehalose 6-phosphate => D-Glucose 6-phosphate + D-Glucose | cytosol | 3.2.1.122, 3.2.1.93 | k141_140_16 or k141_155_10 | -
UDPglucose 4-epimerase | UDPglucose <=> UDPgalactose | cytosol | 5.1.3.2 | k141_187_4 or k141_200_11 | -
Uridine hydrolase | H2O + Uridine => D-Ribose + Uracil | cytosol | 3.2.2.3 | k141_92_4 | -
Xylose isomerase | D-Xylose <=> D-Xylulose | cytosol | 5.3.1.5 | - | -
Xylulokinase | ATP + D-Xylulose => ADP + H+ + D-Xylulose 5-phosphate | cytosol | 2.7.1.17 | k141_173_6 | -
Gamma-glutamyl-gamma aminobutyric acid dehydrogenase | Gamma-glutamyl-gamma-butyraldehyde + H2O + NADP+ <=> Gamma-glutamyl-gamma aminobutyric acid + 2 H+ + NADPH | cytosol | 1.2.1.- | - | -
Gamma-glutamyl-gamma-aminobutyric acid hydrolase | Gamma-glutamyl-gamma aminobutyric acid + H2O => 4-Aminobutanoate + L-Glutamate | cytosol | 3.5.1.94 | k141_158_14 | -
Gamma glutamyl putrescine synthase | ATP + L-Glutamate + Putrescine => ADP + Gamma-glutamyl-putrescine + H+ + Phosphate | cytosol | 6.3.1.11 | k141_81_8 | -
Gamma glutamyl putrescine oxidase | Gamma-glutamyl-putrescine + H2O + O2 => Gamma-glutamyl-gamma-butyraldehyde + Hydrogen peroxide + Ammonium | cytosol | - | - | -

Genes: k141_219_76, k141_98_4, k141_2_9, k141_32_28, k141_82_18, k141_128_46, k141_212_33, k141_43_56, k141_43_57, k141_142_7, k141_92_4, k141_144_94, k141_117_24, k141_78_62, k141_82_11, k141_48_20, k141_69_8, k141_211_6, k141_212_42, k141_88_20, k141_141_2, k141_43_6, k141_99_37, k141_158_35, k141_209_26, k141_212_25, k141_32_26, k141_32_27, k141_98_33, k141_98_34, k141_136_53, k141_136_54, k141_98_35, k141_127_117, k141_185_30, k141_209_13, k141_44_25, k141_84_31, k141_226_22, k141_158_1, k141_122_47, k141_219_72, k141_134_3, k141_169_14, k141_202_6, k141_144_50, k141_122_16, k141_43_34, k141_219_60, k141_218_22, k141_82_22, k141_169_29, k141_212_8, k141_158_14, k141_81_8, k141_30_11, k141_202_14, k141_219_50, k141_98_6, k141_173_6, k141_211_7, k141_211_16, k141_151_13, k141_180_24, k141_158_30, k141_137_20, k141_169_30, k141_39_7, k141_84_30, k141_211_17, k141_155_10, k141_128_11, k141_140_16, k141_127_36, k141_127_37, k141_14_2, k141_94_3, k141_98_25, k141_124_7, k141_218_4, k141_43_60, k141_68_30, k141_188_27, k141_185_19, k141_226_16, k141_117_7, k141_158_28, k141_61_38, k141_144_10, k141_211_4, k141_211_5, k141_202_5, k141_25_6, k141_136_50, k141_187_4, k141_200_11, k141_158_29